Propanoate metabolism in Rickettsia rickettsii (strain Iowa)
Subsystem of Path2Models BMID000000141345, a genome-scale metabolic model of Rickettsia rickettsii (strain Iowa). It holds 3 reactions and 4 genes.
The model assigns no subsystems; reactions are grouped by the KEGG pathway of their KEGG reaction, so a group may be only a fragment of its pathway. Arrows are two-way because the pipeline did not curate directions.

1. Propanoyl-CoA:carbon-dioxide ligase (ADP-forming), EC 6.4.1.3
   H(+) + (S)-methylmalonyl-CoA(5-) + ADP + phosphate <=> ATP + bicarbonate + propionyl-CoA(4-)  (intracellular)
   Genes: RrIowa_1135 or RrIowa_1136
   KEGG R01859

2. Succinate:CoA ligase (ADP-forming), EC 6.2.1.4, 6.2.1.5
   ADP + phosphate + succinyl-CoA(5-) <=> CoA + succinate(2-) + ATP  (intracellular)
   Genes: RrIowa_0712 or RrIowa_0713
   KEGG R00405

3. Succinate:CoA ligase (GDP-forming), EC 6.2.1.4
   H(+) + CoA + succinate(2-) + GTP <=> GDP(2-) + phosphate + succinyl-CoA(5-)  (intracellular)
   Genes: RrIowa_0712 or RrIowa_0713
   KEGG R00432

Genes: RrIowa_0712, RrIowa_0713, RrIowa_1135, RrIowa_1136